blankName (saracardoso/Metabolic_Models): ROS detoxification
Organism: Homo sapiens
10 reactions and 4 genes.

1. MAR03960, EC 1.15.1.1
   2 H+ + 2 O2- → H2O2 + O2  (cytosol)
   Genes: SOD3 or SOD2 or SOD1
   Evidence: PMID 17603022, 6240978, 7876265

2. MAR03980, EC 1.11.1.6
   2 H2O2 → 2 H2O + O2  (cytosol)
   Genes: CAT
   Evidence: PMID 12054464, 1657986 Closed in the default model.

3. MAR03982, EC 1.11.1.6
   2 H2O2 → 2 H2O + O2  (mitochondria)
   Genes: CAT
   Evidence: PMID 12054464, 1657986

4. MAR04767, EC 2.4.1.95
   bilirubin + bilirubin-bisglucuronoside → 2 bilirubin-monoglucuronoside  (endoplasmic reticulum)

5. MAR06608
   hydroxide → hydroxyl radical  (cytosol) Closed in the default model.

6. MAR08409, EC 1.15.1.1
   2 H+ + 2 O2- → H2O2 + O2  (extracellular)
   Genes: SOD3 Closed in the default model.

7. MAR08410, EC 1.15.1.1
   2 H+ + 2 O2- → H2O2 + O2  (mitochondria)
   Genes: SOD2

8. MAR08413, EC 1.15.1.1
   2 H+ + 2 O2- → H2O2 + O2  (nucleus)
   Genes: SOD1

9. MAR08415, EC 1.15.1.1
   2 H+ + 2 O2- → H2O2 + O2  (peroxisome)
   Genes: SOD1

10. Catalase (MAR12125)
   2 H2O2 → 2 H2O + O2  (endoplasmic reticulum) Closed in the default model.